One subsystem of 156 (SBRG/bigg_models), a genome-scale metabolic model of an organism or community that the file does not name: 41 reactions and 39 genes.

- N2-Acetyl-L-ornithine + H2O -> Acetate + Ornithine in the cytosol. Acetylornithine deacetylase (EC 3.5.1.14, 3.5.1.16), encoded by LF82_0120.
- Carbamoyl phosphate + Ornithine <-> Phosphate + L-Citrulline + H+ in the cytosol. Ornithine carbamoyltransferase (EC 2.1.3.3), encoded by LF82_0123 or LF82_0123.
- L-Aspartate + ATP + L-Citrulline -> N(omega)-(L-Arginino)succinate + Diphosphate + AMP + H+ in the cytosol. Argininosuccinate synthase (EC 6.3.4.5), encoded by LF82_0121.
- N(omega)-(L-Arginino)succinate <-> Fumarate + L-Arginine in the cytosol. Argininosuccinate lyase (EC 4.3.2.1), encoded by LF82_0122.
- L-Arginine + H+ -> Agmatine + CO2 in the cytosol. Arginine decarboxylase (EC 4.1.1.19), encoded by LF82_0037.
- Agmatine + H2O -> Putrescine + Urea in the cytosol. Agmatinase (EC 3.5.3.11), encoded by LF82_2158.
- 2-Oxoglutarate + Putrescine -> 4-Aminobutanal + L-Glutamate in the cytosol. Putrescine Transaminase (EC 2.6.1.29, 2.6.1.82), encoded by LF82_3225.
- NAD+ + 4-Aminobutanal + H2O -> NADH + 4-Aminobutanoate + 2 H+ in the cytosol. Aminobutyraldehyde dehydrogenase (EC 1.2.1.-, 1.2.1.19, 1.2.1.3), encoded by LF82_2806.
- 2-Oxoglutarate + 4-Aminobutanoate -> Succinic semialdehyde + L-Glutamate in the cytosol. 4-aminobutyrate transaminase (EC 2.6.1.19), encoded by LF82_0784.
- L-Glutamate + Acetyl-CoA -> N-Acetyl-L-glutamate + CoA + H+ in the cytosol. N-acetylglutamate synthase (EC 2.3.1.1), encoded by LF82_0116.
- ATP + N-Acetyl-L-glutamate -> ADP + N-Acetyl-L-glutamyl 5-phosphate in the cytosol. Acetylglutamate kinase (EC 2.7.2.8), encoded by LF82_0117.
- Phosphate + N-Acetyl-L-glutamate 5-semialdehyde + NADP+ <-> NADPH + N-Acetyl-L-glutamyl 5-phosphate + H+ in the cytosol. N-acetyl-g-glutamyl-phosphate reductase (EC 1.2.1.38), encoded by LF82_0118.
- 2-Oxoglutarate + N2-Acetyl-L-ornithine <-> N-Acetyl-L-glutamate 5-semialdehyde + L-Glutamate in the cytosol. Acetylornithine transaminase (EC 2.6.1.11), encoded by LF82_0182 or LF82_0119.
- H2O + N-Acetyl-L-glutamate 5-semialdehyde -> Acetate + L-Glutamate 5-semialdehyde in the cytosol. N-acetylornithine deacetylase, encoded by LF82_0120.
- L-Glutamate 5-semialdehyde -> H+ + 1-Pyrroline-5-carboxylate + H2O in the cytosol. L-glutamate 5-semialdehyde dehydratase (spontaneous), spontaneous (no gene).
- NAD+ + 2 H2O + 1-Pyrroline-5-carboxylate -> L-Glutamate + H+ + NADH in the cytosol. 1-pyrroline-5-carboxylate dehydrogenase (EC 1.2.1.88, 1.5.1.12), encoded by LF82_1787.
- ATP + L-Glutamate -> ADP + L-Glutamate 5-phosphate in the cytosol. Glutamate 5-kinase (EC 2.7.2.11), encoded by LF82_1727.
- NADPH + L-Glutamate 5-phosphate + H+ -> Phosphate + L-Glutamate 5-semialdehyde + NADP+ in the cytosol. Glutamate-5-semialdehyde dehydrogenase (EC 1.2.1.41), encoded by LF82_1726.
- L-Glutamate + 2-keto-4-methylthiobutyrate -> 2-Oxoglutarate + L-Methionine in the cytosol. 2-keto-4-methylthiobutyrate transamination (EC 2.6.1.5, 2.6.1.57), encoded by LF82_2339.
- N2-Succinyl-L-ornithine + 2-Oxoglutarate -> L-Glutamate + N2-Succinyl-L-glutamate 5-semialdehyde in the cytosol. Succinylornithine transaminase (EC 2.6.1.81), encoded by LF82_0182.
- NAD+ + N2-Succinyl-L-glutamate 5-semialdehyde + H2O -> NADH + 2 H+ + N2-Succinyl-L-glutamate in the cytosol. Succinylglutamic semialdehyde dehydrogenase (EC 1.2.1.71), encoded by LF82_0183.
- H2O + N2-Succinyl-L-glutamate -> Succinate + L-Glutamate in the cytosol. Succinylglutamate desuccinylase (EC 3.5.1.96), encoded by LF82_0184.
- 2 H+ + 1-Pyrroline-5-carboxylate + NADPH -> L-Proline + NADP+ in the cytosol. Pyrroline-5-carboxylate reductase (EC 1.5.1.2), encoded by LF82_1728.
- L-Proline + FAD -> H+ + FADH2 + 1-Pyrroline-5-carboxylate in the cytosol. Proline dehydrogenase (EC 1.5.-.-, 1.5.99.8), encoded by LF82_1787.
- H+ + Succinic semialdehyde + NADH <-> gamma-hydroxybutyrate + NAD+ in the cytosol. Gamma-hydroxybutyrate dehydrogenase (NADH) (EC 1.1.1.61), encoded by LF82_610.
- NAD+ + H2O + Succinic semialdehyde -> NADH + Succinate + 2 H+ in the cytosol. Succinate-semialdehyde dehydrogenase (NAD) (EC 1.2.1.16, 1.2.1.24), encoded by LF82_3565.
- H2O + Succinic semialdehyde + NADP+ -> NADPH + Succinate + 2 H+ in the cytosol. Succinate-semialdehyde dehydrogenase (NADP) (EC 1.2.1.16, 1.2.1.79), encoded by LF82_0782 or LF82_3565.
- S-Adenosylmethioninamine + Putrescine -> H+ + 5-Methylthioadenosine + Spermidine in the cytosol. Spermidine synthase (EC 2.5.1.16), encoded by LF82_2161.
- H2O + 5-Methylthioadenosine -> 5-Methylthio-D-ribose + Adenine in the cytosol. Methylthioadenosine nucleosidase (EC 3.2.2.16, 3.2.2.9), encoded by LF82_1409.
- ATP + Reduced glutathione + Spermidine -> Phosphate + H+ + ADP + Glutathionylspermidine in the cytosol. Glutathionylspermidine synthetase (EC 6.3.1.8, 6.3.1.9), encoded by LF82_0937.
- H2O + Glutathionylspermidine -> Reduced glutathione + Spermidine in the cytosol. Glutathionylspermidine amidase (EC 3.5.1.-, 3.5.1.78), encoded by LF82_0937.
- Acetyl-CoA + Spermidine -> N1-Acetylspermidine + H+ + CoA in the cytosol. Spermidine acetyltransferase (EC 2.3.1.57), encoded by LF82_2163.
- Acetyl-CoA + Spermidine -> H+ + N8-Acetylspermidine + CoA in the cytosol. Spermidine acetyltransferase (N8) (EC 2.3.1.57, 2.6.1.29), encoded by LF82_2163.
- L-Arginine + Succinyl-CoA -> N2-Succinyl-L-arginine + CoA + H+ in the cytosol. Arginine succinyltransferase (EC 2.3.1.109), encoded by LF82_0180.
- 2 H2O + N2-Succinyl-L-arginine + 2 H+ -> 2 Ammonium + N2-Succinyl-L-ornithine + CO2 in the cytosol. Succinylarginine dihydrolase (EC 3.5.3.23), encoded by LF82_0181.
- H+ + Ornithine -> Putrescine + CO2 in the cytosol. Ornithine Decarboxylase (EC 4.1.1.17), encoded by LF82_2159.
- H+ + S-Adenosyl-L-methionine -> S-Adenosylmethioninamine + CO2 in the cytosol. Adenosylmethionine decarboxylase (EC 4.1.1.50), encoded by LF82_2160.
- 1,5-Diaminopentane + S-Adenosylmethioninamine -> H+ + N-3-aminopropyl-1,5-diaminopentane + 5-Methylthioadenosine in the cytosol. Aminopropylcadaverine synthase (EC 2.5.1, 2.5.1.16), encoded by LF82_2161.
- L-Prolinylglycine + H2O -> L-Proline + Glycine in the cytosol. Aminopeptidase (pro-gly), encoded by LF82_1611 or LF82_1613 or LF82_1612 or LF82_1615.
- H+ + L-Arginine -> Agmatine + CO2 in the periplasm. Arginine decarboxylase (EC 4.1.1.19), encoded by LF82_2157.
- L-Glutamine + Bicarbonate + 2 ATP + H2O -> Phosphate + 2 ADP + L-Glutamate + Carbamoyl phosphate + 2 H+ in the cytosol. Carbamoyl-phosphate synthase (glutamine-hydrolysing) (EC 6.3.5.5), encoded by LF82_0265 and LF82_0266.

Subsystem: Arginine and Proline Metabolism